Model Exported from COBRA Toolbox (emilpaulitz/PCM): MetaCyc:adenosine ribonucleotides de novo biosynthesis
Organism: an organism or community that the file does not name
3 reactions and 6 genes.

1. IMP_L-Aspartate ligase (IMPAL_h), EC 6.3.4.4
   Guanosine triphosphate + Aspartate + Inosine 5-Monophosphate → Orthophosphate + Guanosine diphosphate + 2 H+, proton + adenylo-succinate  (chloroplast)
   Genes: IHE45_15G035600 or IHE45_19G102600 or lcl_JAFBII010000019.1_prot_KAH7653779.1_1597 or lcl_JAFBII010000019.1_prot_KAH7653780.1_1596

2. N6-(1,2-dicarboxyethyl)AMP AMP-lyase (fumarate-forming) (R01083), EC 4.3.2.2
   adenylo-succinate → Adenosine 5-monophosphate + Fumarate  (chloroplast)

3. ATP:AMP phosphotransferase (R00127), EC 2.7.4.3
   Adenosine 5-triphosphate + Adenosine 5-monophosphate ⇌ 2 Adenosine 5-diphosphate  (chloroplast)
   Genes: IHE45_04G025900 or IHE45_09G017200